# Cardiolipin Biosynthesis CL(i-14:0/i-14:0/a-21:0/i-15:0) (SMP0062373, PW063325)

Organism: Homo sapiens
Category: Disease

## Description
Cardiolipin (CL) is an important component of the inner mitochondrial membrane where it constitutes about 20% of the total lipid composition. It is essential for the optimal function of numerous enzymes that are involved in mitochondrial energy metabolism. (Wikipedia) Cardiolipin biosynthesis occurs mainly in the mitochondria, but there also exists an alternative synthesis route for CDP-diacylglycerol that takes place in the endoplasmic reticulum. This second route may supplement this pathway. All membrane-localized enzymes are coloured dark green in the image. First, dihydroxyacetone phosphate (or glycerone phosphate) from glycolysis is used by the cytosolic enzyme glycerol-3-phosphate dehydrogenase [NAD(+)] to synthesize sn-glycerol 3-phosphate. Second, the mitochondrial outer membrane enzyme glycerol-3-phosphate acyltransferase esterifies an acyl-group to the sn-1 position of sn-glycerol 3-phosphate to form 1-acyl-sn-glycerol 3-phosphate (lysophosphatidic acid or LPA). Third, the enzyme 1-acyl-sn-glycerol-3-phosphate acyltransferase converts LPA into phosphatidic acid (PA or 1,2-diacyl-sn-glycerol 3-phosphate) by esterifying an acyl-group to the sn-2 position of the glycerol backbone. PA is then transferred to the inner mitochondrial membrane to continue cardiolipin synthesis. Fourth, magnesium-dependent phosphatidate cytidylyltransferase catalyzes the conversion of PA into CDP-diacylglycerol. Fifth, CDP-diacylglycerol--glycerol-3-phosphate 3-phosphatidyltransferase synthesizes phosphatidylglycerophosphate (PGP). Sixth, phosphatidylglycerophosphatase and protein-tyrosine phosphatase dephosphorylates PGP to form phosphatidylglycerol (PG). Last, cardiolipin synthase catalyzes the synthesis of cardiolipin by transferring a phosphatidyl group from a second CDP-diacylglycerol to PG. It requires a divalent metal cation cofactor. Newly synthesized cardiolipins undergo remodeling, a process carried out by the enzyme tafazzin. A mutated tafazzin gene disrupts this post-synthetic remodeling and causes Barth syndrome (BTHS), an X-linked human disease (PMID: 16973164). BTHS patients seem to lack acyl specificity and consequently, many potential cardiolipin species can exist (PMID: 16226238).

## Reactions
1. NADH + Dihydroxyacetone phosphate + Hydrogen Ion => NAD + Glycerol 3-phosphate; catalyst: Glycerol-3-phosphate dehydrogenase [NAD(+)], cytoplasmic (GPD1)
2. Isotetradecanoyl-CoA + Glycerol 3-phosphate => Coenzyme A + LPA(i-14:0/0:0); catalyst: Glycerol-3-phosphate acyltransferase 1, mitochondrial (GPAM)
3. LPA(i-14:0/0:0) + Isotetradecanoyl-CoA => Coenzyme A + PA(i-14:0/i-14:0); catalyst: 1-acyl-sn-glycerol-3-phosphate acyltransferase epsilon (AGPAT5)
4. PA(i-14:0/i-14:0) + Cytidine triphosphate => CDP-DG(i-14:0/i-14:0) + Pyrophosphate; catalyst: Phosphatidate cytidylyltransferase 2 (CDS2); EC 2.7.7.41
5. CDP-DG(i-14:0/i-14:0) + Glycerol 3-phosphate => Cytidine monophosphate + PGP(i-14:0/i-14:0); catalyst: CDP-diacylglycerol--glycerol-3-phosphate 3-phosphatidyltransferase, mitochondrial (PGS1); EC 2.7.8.5
6. PGP(i-14:0/i-14:0) + Water => PG(i-14:0/i-14:0) + Phosphate; catalyst: Phosphatidylglycerophosphatase and protein-tyrosine phosphatase 1 (PTPMT1)
7. PG(i-14:0/i-14:0) + CDP-DG(a-21:0/i-15:0) => Cytidine monophosphate + CL(i-14:0/i-14:0/a-21:0/i-15:0); catalyst: Cardiolipin synthase (CRLS1)

## Linked pathways
Glycolysis via Dihydroxyacetone phosphate

## Proteins
Phosphatidate cytidylyltransferase 2 (CDS2, O95674); Cardiolipin synthase (CRLS1, Q9UJA2); CDP-diacylglycerol--glycerol-3-phosphate 3-phosphatidyltransferase, mitochondrial (PGS1, Q32NB8); Glycerol-3-phosphate acyltransferase 1, mitochondrial (GPAM, Q9HCL2); Glycerol-3-phosphate dehydrogenase [NAD(+)], cytoplasmic (GPD1, P21695); Phosphatidylglycerophosphatase and protein-tyrosine phosphatase 1 (PTPMT1, Q8WUK0); 1-acyl-sn-glycerol-3-phosphate acyltransferase epsilon (AGPAT5, Q9NUQ2)

## Metabolites
CDP-DG(a-21:0/i-15:0); CDP-DG(i-14:0/i-14:0); CL(i-14:0/i-14:0/a-21:0/i-15:0); Coenzyme A; Cytidine monophosphate; Cytidine triphosphate; Dihydroxyacetone phosphate; Glycerol 3-phosphate; Hydrogen Ion; Isotetradecanoyl-CoA; LPA(i-14:0/0:0); NAD; NADH; PA(i-14:0/i-14:0); PG(i-14:0/i-14:0); PGP(i-14:0/i-14:0); Phosphate; Pyrophosphate; Water

## References
PMID 16678169, PMID 21173190, PMID 22409430, PMID 18238778, PMID 16460752, PMID 24549054, PMID 7772607, PMID 14702039, PMID 17974005